A KEGG organism pathway
Organism: Bacillus velezensis UCMB5036 (Prokaryotes > Bacteria > Bacilli > Bacillus)
Genes are placed on KEGG's reference pathway by orthology. The organism may not use every step.

Interactions and regulation (reference wiring, genes placed by orthology):
- luxS is linked to R-THMF (relation type not given).
- comX is linked to comP via ComX pheromone.
- comP activates comA by phosphorylation.
- comA induces expression of srfAA, srfAB, srfAC and srfAD.
- comA inhibits rapF.
- phrA is linked to rapA via PhrC pentapeptide/PhrF pentapeptide/PhrK pentapeptide.
- rapA inhibits spo0F by dephosphorylation.
- spo0F activates spo0A by phosphorylation.
- rapC inhibits comA.
- rapK inhibits comA.
- rapH inhibits comA and degU.
- rapH inhibits spo0F by dephosphorylation.
- rapB inhibits spo0F by dephosphorylation.
- spo0B activates spo0A by phosphorylation.
- spaK activates spaR by phosphorylation.
- spaR induces expression of spaK, spaR, srtF, spaE and spaG.

Genes:
- luxS (BAM5036_2703): S-ribosylhomocysteine lyase [K07173; EC 4.4.1.21]
- hfq (BAM5036_1658): RNA-binding protein Hfq [K03666]
- trpE (BAM5036_2011): Anthranilate synthase, aminase component [K01657; EC 4.1.3.27]
- pel (BAM5036_0685): pectate lyase [K01728; EC 4.2.2.2]
- lcfB (BAM5036_0950): long-chain fatty-acid-CoA ligase (degradative) [K01897; EC 6.2.1.3]
- lcfA (BAM5036_2502): long chain acyl-CoA ligase (degradative) [K01897; EC 6.2.1.3]
- gmuG (BAM5036_3513): exported mannan endo-1,4-beta-mannosidase [K01218; EC 3.2.1.78]
- ribD (BAM5036_2068): Riboflavin biosynthesis protein RibD/Diaminohydroxyphosphoribosylaminopyrimidine deaminase/5-amino-6-(5-phosphoribosylamino)uracil reductase [K11752; EC 3.5.4.26, 1.1.1.193]
- oppA (BAM5036_1043): oligopeptide ABC transporter (binding lipoprotein) [K15580]
- oppB (BAM5036_1044): oligopeptide ABC transporter (permease) [K15581]
- oppC (BAM5036_1045): oligopeptide ABC transporter (permease) [K15582]
- oppD (BAM5036_1046): oligopeptide ABC transporter (ATP-binding protein) [K15583]
- oppF (BAM5036_1047): oligopeptide ABC transporter (ATP-binding protein) [K10823]
- appA (BAM5036_1038): Oligopeptide-binding protein AppA [K02035]
- BAM5036_0805: Periplasmic oligopeptide-binding protein [K02035]
- appB (BAM5036_1039): oligopeptide ABC transporter (permease) [K02033]
- BAM5036_0806: Glutathione transport system permease gsiC [K02033]
- BAM5036_0807: Oligopeptide ABC transporter, permease protein [K02034]
- appC (BAM5036_1040): oligopeptide ABC transporter (permease) [K02034]
- appD (BAM5036_0808): oligopeptide ABC transporter (ATP-binding protein) [K02031]
- appD (BAM5036_1036): oligopeptide ABC transporter (ATP-binding protein) [K02031]
- ykfD (BAM5036_1219): putative cell wall oligopeptide ABC transporter (ATP binding protein) [K02032]
- appF (BAM5036_1037): oligopeptide ABC transporter (ATP-binding protein) [K02032]
- oxaAB (BAM5036_2143): Sec-independent factor for membrane protein insertion (YidC/SpoIIIJ family) [K03217]
- oxaAA (BAM5036_3730): Sec-independent factor for membrane protein insertion (YidC/SpoIIIJ family) [K03217]
- mpr (BAM5036_0773): extracellular metalloprotease [K01318; EC 3.4.21.19]
- comX (BAM5036_2793): Competence pheromone [K02253]
- comQ (BAM5036_2794): isoprenyl transferase (pre-ComX modification) [K02251]
- comP (BAM5036_2792): two-component sensor histidine kinase [K07680; EC 2.7.13.3]
- comA (BAM5036_2791): two-component response regulator [K07691]
- comK (BAM5036_0963): competence transcription factor (CTF) [K02250]
- srfAA (BAM5036_0324): Surfactin synthase subunit 1 [K15654]
- srfAB (BAM5036_0325): Surfactin synthase subunit 2 [K15655]
- srfAC (BAM5036_0326): Surfactin synthase subunit 3 [K15656]
- srfAD (BAM5036_0327): Surfactin synthase thioesterase subunit [K15657]
- phrA (BAM5036_1157): secreted inhibitor of the activity of phosphatase RapA [K06352]
- secDF (BAM5036_2417): protein-export membrane protein [K12257]
- secE (BAM5036_0103): Preprotein translocase subunit secE [K03073]
- secG (BAM5036_3006): preprotein translocase subunit [K03075]
- secY (BAM5036_0139): preprotein translocase subunit [K03076]
- yrbF (BAM5036_2422): component of the preprotein translocase [K03210]
- secA (BAM5036_3167): translocase binding subunit (ATPase) [K03070; EC 7.4.2.8]
- ftsY (BAM5036_1514): signal recognition particle (docking protein) [K03110]
- ffh (BAM5036_1518): signal recognition particle-like (SRP) GTPase [K03106; EC 3.6.5.4]
- rapC (BAM5036_0360): response regulator aspartate phosphatase [K06361; EC 3.1.-.-]
- rapF (BAM5036_3383): response regulator aspartate phosphatase [K06364; EC 3.1.-.-]
- rapK (BAM5036_1904): response regulator aspartate phosphatase [K06369; EC 3.1.-.-]
- rapH (BAM5036_2867): Response regulator aspartate phosphatase H [K06366; EC 3.1.-.-]
- rapA (BAM5036_1156): response regulator aspartate phosphatase [K06359; EC 3.1.-.-]
- rapB (BAM5036_3315): response regulator aspartate phosphatase [K06360; EC 3.1.-.-]
- degU (BAM5036_3186): two-component response regulator [K07692]
- spo0F (BAM5036_3359): two-component response regulator [K02490]
- spo0B (BAM5036_2439): sporulation initiation phosphotransferase [K06375; EC 2.7.-.-]
- spo0A (BAM5036_2177): Stage 0 sporulation two-component response regulator (Spo0A) [K07699]
- spaK (BAM5036_3011): Sensor histidine kinase spaK [K20487; EC 2.7.13.3]
- spaR (BAM5036_3012): Transcriptional regulatory protein spaR [K20488]
- srtF (BAM5036_3015): Lantibiotic transport ATP-binding protein SrtF [K20490]
- spaE (BAM5036_3014): SpaE [K20491]
- spaG (BAM5036_3013): SpaG [K20492]

The pathway described above: Quorum sensing - Bacillus velezensis UCMB5036
KEGG pathway baml02024
Class: Cellular Processes > Cellular community - prokaryotes
